Metabolic pathways - Garra rufa (doctor fish) (part 3 of 12)
KEGG pathway grf01100
Organism: Garra rufa (doctor fish) (Eukaryotes > Animals > Fishes > Cypriniformes)
Projected from a reference pathway through KEGG orthologs, so not all of it need apply to this organism.

Purine degradation, xanthine => urea (module M00546, complete in this genome)
4) 5-Hydroxy-2-oxo-4-ureido-2,5-dihydro-1H-imidazole-5-carboxylate <=> (S)-Allantoin. 5-Hydroxy-2-oxo-4-ureido-2,5-dihydro-1H-imidazole-5-carboxylate <=> (S)-Allantoin + CO2 (R06604, EC 4.1.1.97). Catalysed by 2-oxo-4-hydroxy-4-carboxy-5-ureidoimidazoline decarboxylase: urad (141300956).
5) (S)-Allantoin <=> Allantoate. (S)-Allantoin + H2O <=> Allantoate (R02425, EC 3.5.2.5). Catalysed by allantoinase: 141347689.
6) Allantoate <=> Urea. Allantoate + H2O <=> (S)-Ureidoglycolate + Urea (R02422, EC 3.5.3.4). Catalysed by allantoicase: allc (141283698).

Heparan sulfate degradation (module M00078, complete in this genome)
1) Heparan sulfate <=> (GlcA)2 (GlcN)1 (GlcNAc)1 (LIdoA)1 (S)4. Heparan sulfate + H2O <=> Heparan sulfate + G13034 (R07811, EC 3.2.1.166, 3.2.1.-). Catalysed by heparanase: hpse (141292742); heparanase 2: hpse2 (141325855).
2) (GlcA)2 (GlcN)1 (GlcNAc)1 (LIdoA)1 (S)4 <=> (GlcA)2 (GlcN)1 (GlcNAc)1 (LIdoA)1 (S)3. G13034 + H2O <=> G13035 + Sulfate (R07812, EC 3.1.6.13). Catalysed by iduronate 2-sulfatase: ids (141287923).
3) (GlcA)2 (GlcN)1 (GlcNAc)1 (LIdoA)1 (S)3 <=> (GlcA)2 (GlcN)1 (GlcNAc)1 (S)3. G13035 + H2O <=> G13036 + L-Iduronic acid (R07813, EC 3.2.1.76). Catalysed by L-iduronidase: idua (141335048).
4) (GlcA)2 (GlcN)1 (GlcNAc)1 (S)3 <=> (GlcA)2 (GlcN)1 (GlcNAc)1 (S)2. G13036 + H2O <=> G13037 + Sulfate (R07814, EC 3.10.1.1). Catalysed by N-sulfoglucosamine sulfohydrolase: sgsh (141339033).
5) (GlcA)2 (GlcN)1 (GlcNAc)1 (S)2 <=> (GlcA)2 (GlcNAc)2 (S)2. Acetyl-CoA + G13037 <=> CoA + G13038 (R07815, EC 2.3.1.78). Catalysed by heparan-alpha-glucosaminide N-acetyltransferase: 141325326, hgsnat (141336492).
6) (GlcA)2 (GlcNAc)2 (S)2 <=> (GlcA)2 (GlcNAc)1 (S)2. G13038 + H2O <=> G13039 + N-Acetyl-D-glucosamine (R07816, EC 3.2.1.50). Catalysed by alpha-N-acetylglucosaminidase: naglu (141300689).
7) (GlcA)2 (GlcNAc)1 (S)2 <=> (GlcA)2 (GlcNAc)1 (S)1. Reaction R07817. No gene is listed for this step.
8) (GlcA)2 (GlcNAc)1 (S)1 <=> (GlcA)1 (GlcNAc)1 (S)1. Reaction R07818. No gene is listed for this step.
9) (GlcA)1 (GlcNAc)1 (S)1 <=> (GlcA)1 (GlcNAc)1. G09660 + H2O <=> G02632 + Sulfate (R07819, EC 3.1.6.14). Catalysed by N-acetylglucosamine-6-sulfatase: gnsb (141299106), gnsa (141333199).

Steroid hormone biosynthesis, cholesterol => pregnenolone => progesterone (module M00107, complete in this genome)
1) Cholesterol <=> 20alpha-Hydroxycholesterol. Cholesterol + Oxygen + 2 H+ + 2 Reduced adrenal ferredoxin <=> 20alpha-Hydroxycholesterol + H2O + 2 Oxidized adrenal ferredoxin (R01454, EC 1.14.15.6). Catalysed by cholesterol monooxygenase (side-chain-cleaving): 141301567.
2) 20alpha-Hydroxycholesterol <=> 20alpha,22beta-Dihydroxycholesterol. 20alpha-Hydroxycholesterol + Oxygen + 2 Reduced adrenal ferredoxin + 2 H+ <=> 20alpha,22beta-Dihydroxycholesterol + H2O + 2 Oxidized adrenal ferredoxin (R04854, EC 1.14.15.6). Catalysed by cholesterol monooxygenase (side-chain-cleaving): 141301567.
3) From the substrate of step 1: Cholesterol <=> 22(R)-Hydroxycholesterol. Cholesterol + Oxygen + 2 Reduced adrenal ferredoxin + 2 H+ <=> 22(R)-Hydroxycholesterol + H2O + 2 Oxidized adrenal ferredoxin (R02723, EC 1.14.15.6). Catalysed by cholesterol monooxygenase (side-chain-cleaving): 141301567.
4) 22(R)-Hydroxycholesterol <=> 20alpha,22beta-Dihydroxycholesterol. 22(R)-Hydroxycholesterol + Oxygen + 2 Reduced adrenal ferredoxin + 2 H+ <=> 20alpha,22beta-Dihydroxycholesterol + H2O + 2 Oxidized adrenal ferredoxin (R04855, EC 1.14.15.6). Catalysed by cholesterol monooxygenase (side-chain-cleaving): 141301567.
5) 20alpha,22beta-Dihydroxycholesterol <=> Pregnenolone. 20alpha,22beta-Dihydroxycholesterol + Oxygen + 2 Reduced adrenal ferredoxin + 2 H+ <=> 4-Methylpentanal + Pregnenolone + 2 H2O + 2 Oxidized adrenal ferredoxin (R03933, EC 1.14.15.6). Catalysed by cholesterol monooxygenase (side-chain-cleaving): 141301567.
6) Pregnenolone <=> Progesterone. Pregnenolone + NAD+ <=> Progesterone + NADH + H+ (R02216, EC 1.1.1.145, 5.3.3.1). Catalysed by 3beta-hydroxy-Delta5-steroid dehydrogenase / steroid Delta-isomerase: hsd3b1 (141340889).

C19/C18-Steroid hormone biosynthesis, pregnenolone => androstenedione => estrone (module M00110, complete in this genome)
1) Pregnenolone <=> 17alpha-Hydroxypregnenolone. Pregnenolone + [Reduced NADPH---hemoprotein reductase] + Oxygen <=> 17alpha-Hydroxypregnenolone + [Oxidized NADPH---hemoprotein reductase] + H2O (R03783, EC 1.14.14.19). Catalysed by steroid 17alpha-monooxygenase / 17alpha-hydroxyprogesterone deacetylase: 141325889, cyp17a1 (141325890).
2) 17alpha-Hydroxypregnenolone <=> Dehydroepiandrosterone. 17alpha-Hydroxypregnenolone + [Reduced NADPH---hemoprotein reductase] + Oxygen <=> Dehydroepiandrosterone + Acetate + [Oxidized NADPH---hemoprotein reductase] + H2O (R08517, EC 1.14.14.32). Catalysed by steroid 17alpha-monooxygenase / 17alpha-hydroxyprogesterone deacetylase: 141325889, cyp17a1.
3) Dehydroepiandrosterone <=> Androstenedione. Dehydroepiandrosterone + NAD+ <=> Androstenedione + NADH + H+ (R01837, EC 1.1.1.145, 5.3.3.1). Catalysed by 3beta-hydroxy-Delta5-steroid dehydrogenase / steroid Delta-isomerase: hsd3b1.
4) Androstenedione <=> 19-Hydroxyandrost-4-ene-3,17-dione. Androstenedione + [Reduced NADPH---hemoprotein reductase] + Oxygen <=> 19-Hydroxyandrost-4-ene-3,17-dione + [Oxidized NADPH---hemoprotein reductase] + H2O (R01840, EC 1.14.14.14). Catalysed by aromatase: cyp19a1b (141312717), cyp19a1a (141345669).
5) 19-Hydroxyandrost-4-ene-3,17-dione <=> 19-Oxoandrost-4-ene-3,17-dione. 19-Hydroxyandrost-4-ene-3,17-dione + [Reduced NADPH---hemoprotein reductase] + Oxygen <=> 19-Oxoandrost-4-ene-3,17-dione + [Oxidized NADPH---hemoprotein reductase] + 2 H2O (R04759, EC 1.14.14.14). Catalysed by aromatase: cyp19a1b, cyp19a1a.
6) 19-Oxoandrost-4-ene-3,17-dione <=> Estrone. 19-Oxoandrost-4-ene-3,17-dione + Oxygen + [Reduced NADPH---hemoprotein reductase] <=> Estrone + Formate + [Oxidized NADPH---hemoprotein reductase] + H2O (R02351, EC 1.14.14.14). Catalysed by aromatase: cyp19a1b, cyp19a1a.

Pyrimidine degradation, uracil => beta-alanine, thymine => 3-aminoisobutanoate (module M00046, complete in this genome)
1) Uracil <=> 5,6-Dihydrouracil. 5,6-Dihydrouracil + NADP+ <=> Uracil + NADPH + H+ (R00978, EC 1.3.1.2). Catalysed by dihydropyrimidine dehydrogenase (NADP+): dpyda (141300270), dpydb (141344546).
2) 5,6-Dihydrouracil <=> 3-Ureidopropionate. 5,6-Dihydrouracil + H2O <=> 3-Ureidopropionate (R02269, EC 3.5.2.2). Catalysed by dihydropyrimidinase: 141342160, dpys (141342773).
3) 3-Ureidopropionate <=> beta-Alanine. 3-Ureidopropionate + H2O <=> beta-Alanine + CO2 + Ammonia (R00905, EC 3.5.1.6). Catalysed by beta-ureidopropionase: upb1 (141287245).
4) New starting compound: Thymine <=> (R)-5,6-Dihydrothymine. (R)-5,6-Dihydrothymine + NADP+ <=> Thymine + NADPH + H+ (R01415, EC 1.3.1.2). Catalysed by dihydropyrimidine dehydrogenase (NADP+): dpyda, dpydb.
5) (R)-5,6-Dihydrothymine <=> (R)-3-Ureidoisobutyrate. (R)-5,6-Dihydrothymine + H2O <=> (R)-3-Ureidoisobutyrate (R03055, EC 3.5.2.2). Catalysed by dihydropyrimidinase: 141342160, dpys.
6) (R)-3-Ureidoisobutyrate <=> (R)-3-Amino-2-methylpropanoate. (R)-3-Ureidoisobutyrate + H2O <=> (R)-3-Amino-2-methylpropanoate + CO2 + Ammonia (R04666, EC 3.5.1.6). Catalysed by beta-ureidopropionase: upb1.

Tryptophan metabolism, tryptophan => kynurenine => 2-aminomuconate (module M00038, complete in this genome)
1) L-Tryptophan <=> L-Formylkynurenine. L-Tryptophan + Oxygen <=> L-Formylkynurenine (R00678, EC 1.13.11.11, 1.13.11.52). Catalysed by tryptophan 2,3-dioxygenase: tdo2a (141288669), tdo2b (141294058); indoleamine 2,3-dioxygenase: ido1 (141286925).
2) L-Formylkynurenine <=> L-Kynurenine. L-Formylkynurenine + H2O <=> Formate + L-Kynurenine (R01959, EC 3.5.1.9). Catalysed by arylformamidase: afmid (141294104).
3) L-Kynurenine <=> 3-Hydroxy-L-kynurenine. Reaction R01960. No gene is listed for this step.
4) 3-Hydroxy-L-kynurenine <=> 3-Hydroxyanthranilate. 3-Hydroxy-L-kynurenine + H2O <=> 3-Hydroxyanthranilate + L-Alanine (R02668, EC 3.7.1.3). Catalysed by kynureninase: 141301790, kynu (141347314).
5) 3-Hydroxyanthranilate <=> 2-Amino-3-carboxymuconate semialdehyde. 3-Hydroxyanthranilate + Oxygen <=> 2-Amino-3-carboxymuconate semialdehyde (R02665, EC 1.13.11.6). Catalysed by 3-hydroxyanthranilate 3,4-dioxygenase: haao (141326432).
6) 2-Amino-3-carboxymuconate semialdehyde <=> 2-Aminomuconate semialdehyde. 2-Amino-3-carboxymuconate semialdehyde <=> 2-Aminomuconate semialdehyde + CO2 (R04323, EC 4.1.1.45). Catalysed by aminocarboxymuconate-semialdehyde decarboxylase: acmsd (141341223).
7) 2-Aminomuconate semialdehyde <=> 2-Aminomuconate. 2-Aminomuconate semialdehyde + NAD+ + H2O <=> 2-Aminomuconate + H+ + NADH (R03889, EC 1.2.1.32). Catalysed by aminomuconate-semialdehyde dehydrogenase: aldh8a1 (141291638).

Tyrosine degradation, tyrosine => homogentisate (module M00044, complete in this genome)
1) L-Tyrosine <=> 3-(4-Hydroxyphenyl)pyruvate. L-Tyrosine + 2-Oxoglutarate <=> 3-(4-Hydroxyphenyl)pyruvate + L-Glutamate (R00734, EC 2.6.1.1, 2.6.1.5). Catalysed by tyrosine aminotransferase: tat; aspartate aminotransferase, cytoplasmic: got1l1 (141300439), got1 (141325190); aspartate aminotransferase, mitochondrial: got2b (141331088), 141345467, got2a (141345486). Alternatively: L-Tyrosine + H2O + Oxygen <=> 3-(4-Hydroxyphenyl)pyruvate + Ammonia + Hydrogen peroxide (R00729, EC 1.4.3.2). Catalysed by L-amino-acid oxidase: il4i1 (141284335).
2) 3-(4-Hydroxyphenyl)pyruvate <=> Homogentisate. 3-(4-Hydroxyphenyl)pyruvate + Oxygen <=> Homogentisate + CO2 (R02521, EC 1.13.11.27). Catalysed by 4-hydroxyphenylpyruvate dioxygenase: hpdb (141287205), hpda (141335812).
3) Homogentisate <=> 4-Maleylacetoacetate. Homogentisate + Oxygen <=> 4-Maleylacetoacetate (R02519, EC 1.13.11.5). Catalysed by homogentisate 1,2-dioxygenase: hgd (141300556).
4) 4-Maleylacetoacetate <=> 4-Fumarylacetoacetate (R03181, EC 5.2.1.2). Catalysed by maleylacetoacetate isomerase: gstz1 (141295695).
5) 4-Fumarylacetoacetate <=> Acetoacetate + Fumarate. Acetoacetate + Fumarate <=> 4-Fumarylacetoacetate + H2O (R01364, EC 3.7.1.2). Catalysed by fumarylacetoacetase: fah (141332272).

Tetrahydrobiopterin biosynthesis, GTP => BH4 (module M00842, complete in this genome)
1) GTP <=> Formamidopyrimidine nucleoside triphosphate. GTP + H2O <=> Formamidopyrimidine nucleoside triphosphate (R00428, EC 3.5.4.16). Catalysed by GTP cyclohydrolase IA: gch2 (141297725).
2) Formamidopyrimidine nucleoside triphosphate <=> 2,5-Diaminopyrimidine nucleoside triphosphate. Formamidopyrimidine nucleoside triphosphate + H2O <=> 2,5-Diaminopyrimidine nucleoside triphosphate + Formate (R05046, EC 3.5.4.16). Catalysed by GTP cyclohydrolase IA: gch2.
3) 2,5-Diaminopyrimidine nucleoside triphosphate <=> 2,5-Diamino-6-(5'-triphosphoryl-3',4'-trihydroxy-2'-oxopentyl)-amino-4-oxopyrimidine (R05048, EC 3.5.4.16). Catalysed by GTP cyclohydrolase IA: gch2.
4) 2,5-Diamino-6-(5'-triphosphoryl-3',4'-trihydroxy-2'-oxopentyl)-amino-4-oxopyrimidine <=> 7,8-Dihydroneopterin 3'-triphosphate. 7,8-Dihydroneopterin 3'-triphosphate + H2O <=> 2,5-Diamino-6-(5'-triphosphoryl-3',4'-trihydroxy-2'-oxopentyl)-amino-4-oxopyrimidine (R04639, EC 3.5.4.16). Catalysed by GTP cyclohydrolase IA: gch2.
5) 7,8-Dihydroneopterin 3'-triphosphate <=> 6-Pyruvoyltetrahydropterin. 7,8-Dihydroneopterin 3'-triphosphate <=> 6-Pyruvoyltetrahydropterin + Triphosphate (R04286, EC 4.2.3.12). Catalysed by 6-pyruvoyltetrahydropterin/6-carboxytetrahydropterin synthase: pts (141297776).
6) 6-Pyruvoyltetrahydropterin <=> Tetrahydrobiopterin. Tetrahydrobiopterin + 2 NADP+ <=> 6-Pyruvoyltetrahydropterin + 2 NADPH + 2 H+ (R08208, EC 1.1.1.153). Catalysed by sepiapterin reductase: 141286738, sprb (141287467), spra (141335345).

C19-Steroid hormone biosynthesis, pregnenolone => testosterone => dihydrotestosterone (module M00976, complete in this genome)
1) Pregnenolone <=> 17alpha-Hydroxypregnenolone. Reaction R03783 (141325889, cyp17a1), as in step 1 of module M00110.
2) 17alpha-Hydroxypregnenolone <=> Dehydroepiandrosterone. Reaction R08517 (141325889, cyp17a1), as in step 2 of module M00110.
3) Dehydroepiandrosterone <=> Androstenedione. Reaction R01837 (hsd3b1), as in step 3 of module M00110.
4) Androstenedione <=> Testosterone. Testosterone + NAD+ <=> Androstenedione + NADH + H+ (R01836, EC 1.1.1.239). Catalysed by 17beta-estradiol 17-dehydrogenase / 3alpha(17beta)-hydroxysteroid dehydrogenase (NAD+): hsd17b2 (141302159); 17beta-estradiol 17-dehydrogenase / 3alpha(17beta)-hydroxysteroid dehydrogenase (NAD+) / 3-oxoacyl-[acyl-carrier protein] reductase alpha subunit: hsd17b8 (141290138). Alternatively: Testosterone + NADP+ <=> Androstenedione + NADPH + H+ (R01838, EC 1.1.1.64). Catalysed by testosterone 17beta-dehydrogenase (NADP+): hsd17b3 (141287311).
5) Testosterone <=> Dihydrotestosterone. Dihydrotestosterone + NADP+ <=> Testosterone + NADPH + H+ (R02497, EC 1.3.1.22). Catalysed by 3-oxo-5-alpha-steroid 4-dehydrogenase 1: srd5a1 (141290151), 141346042; 3-oxo-5-alpha-steroid 4-dehydrogenase 2: srd5a2b (141325228), srd5a2a (141337095); 3-oxo-5-alpha-steroid 4-dehydrogenase 3 / polyprenol reductase: srd5a3 (141283616).

C21-Steroid hormone biosynthesis, progesterone => cortisol/cortisone (module M00109, complete in this genome)
1) Progesterone <=> 17alpha-Hydroxyprogesterone. Progesterone + [Reduced NADPH---hemoprotein reductase] + Oxygen <=> 17alpha-Hydroxyprogesterone + [Oxidized NADPH---hemoprotein reductase] + H2O (R02211, EC 1.14.14.19). Catalysed by steroid 17alpha-monooxygenase / 17alpha-hydroxyprogesterone deacetylase: 141325889, cyp17a1.
2) 17alpha-Hydroxyprogesterone <=> 11-Deoxycortisol. 17alpha-Hydroxyprogesterone + [Reduced NADPH---hemoprotein reductase] + Oxygen <=> 11-Deoxycortisol + [Oxidized NADPH---hemoprotein reductase] + H2O (R03326, EC 1.14.14.16). Catalysed by steroid 21-monooxygenase: cyp21a2 (141343118).
3) 11-Deoxycortisol <=> Cortisol. 11-Deoxycortisol + 2 Reduced ferredoxin + Oxygen + 2 H+ <=> Cortisol + 2 Oxidized ferredoxin + H2O (R02843, EC 1.14.15.4). Catalysed by steroid 11beta-monooxygenase: cyp11c1 (141342427).
4) Cortisol <=> Cortisone. Cortisol + NAD+ <=> Cortisone + NADH + H+ (R02834, EC 1.1.1.-). Catalysed by corticosteroid 11-beta-dehydrogenase isozyme 2: hsd11b2 (141331155). Alternatively: Cortisol + NADP+ <=> Cortisone + NADPH + H+ (R02836, EC 1.1.1.146). Catalysed by corticosteroid 11-beta-dehydrogenase isozyme 1: hsd11b1la (141338435), 141344152, 141344185.

Urea cycle (module M00029, complete in this genome)
1) Ammonia <=> Carbamoyl phosphate. 2 ATP + Ammonia + CO2 + H2O <=> 2 ADP + Orthophosphate + Carbamoyl phosphate (R00149, EC 6.3.4.16). Catalysed by carbamoyl-phosphate synthase (ammonia): cps1 (141336370).
2) Carbamoyl phosphate + L-Ornithine <=> L-Citrulline. Carbamoyl phosphate + L-Ornithine <=> Orthophosphate + L-Citrulline (R01398, EC 2.1.3.3). Catalysed by ornithine carbamoyltransferase: otc (141340467).
3) L-Citrulline + L-Aspartate <=> N-(L-Arginino)succinate. ATP + L-Citrulline + L-Aspartate <=> AMP + Diphosphate + N-(L-Arginino)succinate (R01954, EC 6.3.4.5). Catalysed by argininosuccinate synthase: ass1 (141335444).
4) N-(L-Arginino)succinate <=> L-Arginine + Fumarate. N-(L-Arginino)succinate <=> Fumarate + L-Arginine (R01086, EC 4.3.2.1). Catalysed by argininosuccinate lyase: asl (141292752).
5) L-Arginine <=> L-Ornithine + Urea. L-Arginine + H2O <=> L-Ornithine + Urea (R00551, EC 3.5.3.1). Catalysed by arginase: arg1 (141297291), arg2 (141325255), 141325260.

Guanine ribonucleotide biosynthesis, IMP => GDP,GTP (module M00050, complete in this genome)
1) IMP <=> Xanthosine 5'-phosphate. IMP + NAD+ + H2O <=> Xanthosine 5'-phosphate + NADH + H+ (R01130, EC 1.1.1.205). Catalysed by IMP dehydrogenase: impdh2 (141287216), impdh1b (141333726), impdh1a (141345210).
2) Xanthosine 5'-phosphate <=> GMP. ATP + Xanthosine 5'-phosphate + Ammonia <=> AMP + Diphosphate + GMP (R01230, EC 6.3.5.2). Catalysed by GMP synthase (glutamine-hydrolysing): gmps (141345532). Alternatively: ATP + Xanthosine 5'-phosphate + L-Glutamine + H2O <=> AMP + Diphosphate + GMP + L-Glutamate (R01231, EC 6.3.5.2). Catalysed by GMP synthase (glutamine-hydrolysing): gmps.
3) GMP <=> GDP. ATP + GMP <=> ADP + GDP (R00332, EC 2.7.4.8). Catalysed by guanylate kinase: guk1b (141287181), 141287189, guk1a (141343971).
4) GDP <=> GTP. ATP + GDP <=> ADP + GTP (R00330, EC 2.7.4.6). Catalysed by nucleoside-diphosphate kinase: nme6, nme2a, 141305404, nme3, nme2b.1, nme4, nme7; adenylate/nucleoside-diphosphate kinase: ak9.

Pyrimidine ribonucleotide biosynthesis, UMP => UDP/UTP,CDP/CTP (module M00052, complete in this genome)
1) UMP <=> UDP. ATP + UMP <=> ADP + UDP (R00158, EC 2.7.4.14). Catalysed by UMP-CMP kinase: cmpk1 (141344394).
2) UDP <=> UTP. ATP + UDP <=> ADP + UTP (R00156, EC 2.7.4.6). Catalysed by nucleoside-diphosphate kinase: nme6, nme2a, 141305404, nme3, nme2b.1, nme4, nme7; adenylate/nucleoside-diphosphate kinase: ak9.
3) UTP <=> CTP. ATP + UTP + Ammonia <=> ADP + Orthophosphate + CTP (R00571, EC 6.3.4.2). Catalysed by CTP synthase: ctps1a (141289582). Alternatively: ATP + UTP + L-Glutamine + H2O <=> ADP + Orthophosphate + CTP + L-Glutamate (R00573, EC 6.3.4.2). Catalysed by CTP synthase: ctps1a.
4) CTP <=> CDP. ATP + CDP <=> ADP + CTP (R00570, EC 2.7.4.6). Catalysed by nucleoside-diphosphate kinase: nme6, nme2a, 141305404, nme3, nme2b.1, nme4, nme7; adenylate/nucleoside-diphosphate kinase: ak9.

C1-unit interconversion, eukaryotes (module M00141, complete in this genome)
1) Tetrahydrofolate <=> 5,10-Methylenetetrahydrofolate. 5,10-Methylenetetrahydrofolate + Glycine + H2O <=> Tetrahydrofolate + L-Serine (R00945, EC 2.1.2.1). Catalysed by glycine hydroxymethyltransferase: shmt1 (141333841), shmt2 (141346962).
2) 5,10-Methylenetetrahydrofolate <=> 5,10-Methenyltetrahydrofolate. 5,10-Methylenetetrahydrofolate + NADP+ <=> 5,10-Methenyltetrahydrofolate + NADPH (R01220, EC 1.5.1.5). Catalysed by methylenetetrahydrofolate dehydrogenase (NADP+) / methenyltetrahydrofolate cyclohydrolase / formyltetrahydrofolate synthetase: mthfd1b (141295814), mthfd1a (141348691). Alternatively: 5,10-Methylenetetrahydrofolate + NAD+ <=> 5,10-Methenyltetrahydrofolate + NADH (R01218, EC 1.5.1.15). Catalysed by methylenetetrahydrofolate dehydrogenase(NAD+) / 5,10-methenyltetrahydrofolate cyclohydrolase: mthfd2l (141331157), mthfd2 (141335306).
3) 5,10-Methenyltetrahydrofolate <=> 10-Formyltetrahydrofolate. 5,10-Methenyltetrahydrofolate + H2O <=> 10-Formyltetrahydrofolate + H+ (R01655, EC 3.5.4.9). Catalysed by methylenetetrahydrofolate dehydrogenase (NADP+) / methenyltetrahydrofolate cyclohydrolase / formyltetrahydrofolate synthetase: mthfd1b, mthfd1a; methylenetetrahydrofolate dehydrogenase(NAD+) / 5,10-methenyltetrahydrofolate cyclohydrolase: mthfd2l, mthfd2.
4) 10-Formyltetrahydrofolate <=> Tetrahydrofolate. Tetrahydrofolate + Formate + ATP <=> ADP + Orthophosphate + 10-Formyltetrahydrofolate (R00943, EC 6.3.4.3). Catalysed by methylenetetrahydrofolate dehydrogenase (NADP+) / methenyltetrahydrofolate cyclohydrolase / formyltetrahydrofolate synthetase: mthfd1b, mthfd1a; monofunctional C1-tetrahydrofolate synthase, mitochondrial: mthfd1l (141348781).

Catecholamine biosynthesis, tyrosine => dopamine => noradrenaline => adrenaline (module M00042, complete in this genome)
1) L-Tyrosine <=> 3,4-Dihydroxy-L-phenylalanine. L-Tyrosine + Oxygen <=> 3,4-Dihydroxy-L-phenylalanine + H2O (R00731, EC 1.14.18.1). Catalysed by tyrosinase: 141284503, tyr (141284660). Alternatively: Tetrahydrobiopterin + L-Tyrosine + Oxygen <=> 3,4-Dihydroxy-L-phenylalanine + Dihydrobiopterin + H2O (R01815, EC 1.14.16.2). Catalysed by tyrosine 3-monooxygenase: th (141301746), th2 (141333702).
2) 3,4-Dihydroxy-L-phenylalanine <=> Dopamine. 3,4-Dihydroxy-L-phenylalanine <=> Dopamine + CO2 (R02080, EC 4.1.1.28). Catalysed by aromatic-L-amino-acid/L-tryptophan decarboxylase: ddc (141343061).
3) Dopamine <=> L-Noradrenaline. Dopamine + 2 Ascorbate + Oxygen <=> L-Noradrenaline + 2 Monodehydroascorbate + H2O (R02535, EC 1.14.17.1). Catalysed by dopamine beta-monooxygenase: dbh (141299153).
4) L-Noradrenaline <=> L-Adrenaline. S-Adenosyl-L-methionine + L-Noradrenaline <=> S-Adenosyl-L-homocysteine + L-Adrenaline (R02533, EC 2.1.1.28). Catalysed by phenylethanolamine N-methyltransferase: 141297421.

Coenzyme A biosynthesis, pantothenate => CoA (module M00120, complete in this genome)
1) Pantothenate <=> D-4'-Phosphopantothenate. ATP + Pantothenate <=> ADP + D-4'-Phosphopantothenate (R03018, EC 2.7.1.33). Catalysed by type II pantothenate kinase: pank1a (141296037), pank1b (141298008), pank2 (141326380).
2) D-4'-Phosphopantothenate <=> (R)-4'-Phosphopantothenoyl-L-cysteine. ATP + D-4'-Phosphopantothenate + L-Cysteine <=> AMP + Diphosphate + (R)-4'-Phosphopantothenoyl-L-cysteine (R04230, EC 6.3.2.51). Catalysed by phosphopantothenate---cysteine ligase (ATP): ppcs (141293753).
3) (R)-4'-Phosphopantothenoyl-L-cysteine <=> Pantetheine 4'-phosphate. (R)-4'-Phosphopantothenoyl-L-cysteine <=> Pantetheine 4'-phosphate + CO2 (R03269, EC 4.1.1.36). Catalysed by phosphopantothenoylcysteine decarboxylase: ppcdc (141345846).
4) Pantetheine 4'-phosphate <=> Dephospho-CoA. ATP + Pantetheine 4'-phosphate <=> Diphosphate + Dephospho-CoA (R03035, EC 2.7.7.3). Catalysed by phosphopantetheine adenylyltransferase / dephospho-CoA kinase: coasy (141300655).
5) Dephospho-CoA <=> CoA. ATP + Dephospho-CoA <=> ADP + CoA (R00130, EC 2.7.1.24). Catalysed by dephospho-CoA kinase: dcakd (141300829); phosphopantetheine adenylyltransferase / dephospho-CoA kinase: coasy.

Sphingosine biosynthesis (module M00099, complete in this genome)
1) Palmitoyl-CoA <=> 3-Dehydrosphinganine. Palmitoyl-CoA + L-Serine <=> 3-Dehydrosphinganine + CoA + CO2 (R01281, EC 2.3.1.50). Catalysed by serine palmitoyltransferase: sptlc2a (141295333), sptlc1 (141299553), sptlc2b (141348861).
2) 3-Dehydrosphinganine <=> Sphinganine. Sphinganine + NADP+ <=> 3-Dehydrosphinganine + NADPH + H+ (R02978, EC 1.1.1.102). Catalysed by 3-dehydrosphinganine reductase: kdsr (141344699).
3) Sphinganine <=> Dihydroceramide. Acyl-CoA + Sphinganine <=> CoA + Dihydroceramide (R06517, EC 2.3.1.291, 2.3.1.297, 2.3.1.298, 2.3.1.299). Catalysed by sphingoid base N-stearoyltransferase: cers1 (141338740); sphingoid base N-palmitoyltransferase: cers6 (141340665); very-long-chain ceramide synthase: cers2a (141289692), cers4a (141338458), cers2b (141342374), 141344119; very-long-chain ceramide synthase / ultra-long-chain ceramide synthase: cers3a (141331404), cers3b (141345536).
4) Dihydroceramide <=> N-Acylsphingosine. Dihydroceramide + 2 Ferrocytochrome b5 + Oxygen + 2 H+ <=> N-Acylsphingosine + 2 Ferricytochrome b5 + 2 H2O (R06519, EC 1.14.19.17). Catalysed by sphingolipid 4-desaturase/C4-monooxygenase: degs2 (141296112).
5) N-Acylsphingosine <=> Sphingosine. N-Acylsphingosine + H2O <=> Fatty acid + Sphingosine (R01494, EC 3.5.1.23). Catalysed by alkaline ceramidase: acer1 (141287603); acid ceramidase: asah1a (141288667), asah1b (141335969); neutral ceramidase: asah2 (141298057).

N-glycan precursor trimming (module M00073, complete in this genome)
1) (Glc)3 (GlcNAc)2 (Man)9 (Asn)1 <=> (Glc)2 (GlcNAc)2 (Man)9 (Asn)1. H2O + G00009 <=> beta-D-Glucose + G00171 (R05979, EC 3.2.1.106). Catalysed by mannosyl-oligosaccharide glucosidase: mogs (141336619).
2) (Glc)2 (GlcNAc)2 (Man)9 (Asn)1 <=> (Glc)1 (GlcNAc)2 (Man)9 (Asn)1. H2O + G00171 <=> D-Glucose + G00010 (R05980, EC 3.2.1.207). Catalysed by mannosyl-oligosaccharide alpha-1,3-glucosidase: ganabb (141288107), ganaba (141334351).
3) (Glc)1 (GlcNAc)2 (Man)9 (Asn)1 <=> (GlcNAc)2 (Man)9 (Asn)1. H2O + G00010 <=> D-Glucose + G00011 (R05981, EC 3.2.1.207). Catalysed by mannosyl-oligosaccharide alpha-1,3-glucosidase: ganabb, ganaba.
4) (GlcNAc)2 (Man)9 (Asn)1 <=> (GlcNAc)2 (Man)8 (Asn)1. H2O + G00011 <=> D-Mannose + G10694 (R06722, EC 3.2.1.209). Catalysed by endoplasmic reticulum Man9GlcNAc2 1,2-alpha-mannosidase: man1b1a (141292724), man1b1b (141334703).
5) (GlcNAc)2 (Man)8 (Asn)1 <=> (GlcNAc)2 (Man)5 (Asn)1. G10694 + 3 H2O <=> G00012 + 3 D-Mannose (R12479, EC 3.2.1.113). Catalysed by mannosyl-oligosaccharide alpha-1,2-mannosidase: man1a2 (141340879).

Keratan sulfate degradation (module M00079, complete in this genome)
1) Keratan sulfate <=> (Gal)2 (GlcNAc)2 (S)3. Reaction R07805. No gene is listed for this step.
2) (Gal)2 (GlcNAc)2 (S)3 <=> (Gal)2 (GlcNAc)2 (S)2. G01945 + H2O <=> G01977 + Sulfate (R07806, EC 3.1.6.4). Catalysed by N-acetylgalactosamine-6-sulfatase: galns (141330922).
3) (Gal)2 (GlcNAc)2 (S)2 <=> (Gal)1 (GlcNAc)2 (S)2. G01977 + H2O <=> G13073 + D-Galactose (R07807, EC 3.2.1.23). Catalysed by beta-galactosidase: glb1 (141336517).
4) (Gal)1 (GlcNAc)2 (S)2 <=> (Gal)1 (GlcNAc)2 (S)1. G13073 + H2O <=> G13074 + Sulfate (R07808, EC 3.1.6.14). Catalysed by N-acetylglucosamine-6-sulfatase: gnsb, gnsa.
5) (Gal)1 (GlcNAc)2 (S)1 <=> (Gal)1 (GlcNAc)1 (S)1. G13074 + H2O <=> G01391 + N-Acetyl-D-glucosamine (R07809, EC 3.2.1.52). Catalysed by hexosaminidase: hexa (141301737), hexb (141334568).
  Alternative to steps 4-5: (Gal)1 (GlcNAc)2 (S)2 <=> (Gal)1 (GlcNAc)1 (S)1. G13073 + H2O <=> G01391 + N-Acetyl-D-glucosamine 6-sulfate (R07810, EC 3.2.1.52). Catalysed by hexosaminidase: hexa, hexb.

Molybdenum cofactor biosynthesis, GTP => molybdenum cofactor (module M00880, complete in this genome)
1) GTP <=> (8S)-3',8-Cyclo-7,8-dihydroguanosine 5'-triphosphate. GTP + S-Adenosyl-L-methionine + Reduced acceptor <=> (8S)-3',8-Cyclo-7,8-dihydroguanosine 5'-triphosphate + 5'-Deoxyadenosine + L-Methionine + Acceptor (R09394, EC 4.1.99.22). Catalysed by GTP 3',8-cyclase / cyclic pyranopterin monophosphate synthase: mocs1 (141295638).
2) (8S)-3',8-Cyclo-7,8-dihydroguanosine 5'-triphosphate <=> Precursor Z. (8S)-3',8-Cyclo-7,8-dihydroguanosine 5'-triphosphate + H2O <=> Precursor Z + Diphosphate (R11372, EC 4.6.1.17). Catalysed by GTP 3',8-cyclase / cyclic pyranopterin monophosphate synthase: mocs1.
3) Precursor Z <=> Molybdopterin. Precursor Z + 2 Thiocarboxy-[sulfur-carrier protein] <=> Molybdopterin + 2 Sulfur-carrier protein (R09395, EC 2.8.1.12). Catalysed by molybdopterin synthase catalytic subunit: 141298773.
4) Molybdopterin <=> Adenylated molybdopterin. ATP + Molybdopterin <=> Diphosphate + Adenylated molybdopterin (R09726, EC 2.7.7.75). Catalysed by gephyrin: gphna (141295464).
5) Adenylated molybdopterin <=> Molybdoenzyme molybdenum cofactor. Adenylated molybdopterin + Molybdate <=> Molybdoenzyme molybdenum cofactor + AMP + H2O (R09735, EC 2.10.1.1). Catalysed by gephyrin: gphna.

Pyrimidine deoxyribonucleotide biosynthesis, UDP => dTTP (module M00938, complete in this genome)
1) UDP <=> dUDP. Reaction R02018 (rrm1, rrm2b, 141305384, rrm2), as in step 7 of module M00053.
2) dUDP <=> dUTP. Reaction R02331 (nme6, nme2a, 141305404, nme3, nme2b.1, nme4, nme7, ak9), as in step 8 of module M00053.
3) dUTP <=> dUMP. Reaction R02100. No gene is listed for this step.
4) dUMP <=> dTMP. dUMP + 5,10-Methylenetetrahydrofolate <=> Dihydrofolate + dTMP (R02101, EC 2.1.1.45). Catalysed by thymidylate synthase: tyms (141332306).
5) dTMP <=> dTDP. ATP + dTMP <=> ADP + dTDP (R02094, EC 2.7.4.9). Catalysed by dTMP kinase: dtymk (141346525).
6) dTDP <=> dTTP. ATP + dTDP <=> ADP + dTTP (R02093, EC 2.7.4.6). Catalysed by nucleoside-diphosphate kinase: nme6, nme2a, 141305404, nme3, nme2b.1, nme4, nme7; adenylate/nucleoside-diphosphate kinase: ak9.

Guanine ribonucleotide degradation, GMP => Urate (module M00959, complete in this genome)
1) GMP <=> Guanosine. GMP + H2O <=> Guanosine + Orthophosphate (R01227, EC 3.1.3.5). Catalysed by 5'-nucleotidase: nt5c1aa, 141292836, nt5c1ab, 141298152, nt5c2l1, 141301875, 141325264, nt5c2a, nt5c1ba, nt5c1bb; 5'-nucleotidase: nt5e.
2) Guanosine <=> Guanine. Guanosine + Orthophosphate <=> Guanine + alpha-D-Ribose 1-phosphate (R02147, EC 2.4.2.1). Catalysed by purine-nucleoside phosphorylase: pnp4a, pnp5a, pnp4b, 141343734, 141344187, pnp6.
3) Guanine <=> Xanthine. Guanine + H2O <=> Xanthine + Ammonia (R01676, EC 3.5.4.3). Catalysed by guanine deaminase: gda (141335154).
4) Xanthine <=> Urate. Reaction R02103 (xdh), as in step 7 of module M00958. Alternatively: Reaction R02107 (xdh), as in step 7 of module M00958.

CMP-Neu5Ac/Neu5Gc biosynthesis, animals, UDP-GlcNAc => CMP-Neu5Ac => CMP-Neu5Gc (module M00955, complete in this genome)
1) UDP-N-acetyl-alpha-D-glucosamine <=> N-Acetyl-D-mannosamine. UDP-N-acetyl-alpha-D-glucosamine + H2O <=> N-Acetyl-D-mannosamine + UDP (R00414, EC 3.2.1.183). Catalysed by bifunctional UDP-N-acetylglucosamine 2-epimerase / N-acetylmannosamine kinase: gne (141336468).
2) N-Acetyl-D-mannosamine <=> N-Acetyl-D-mannosamine 6-phosphate. ATP + N-Acetyl-D-mannosamine <=> ADP + N-Acetyl-D-mannosamine 6-phosphate (R02705, EC 2.7.1.60). Catalysed by bifunctional UDP-N-acetylglucosamine 2-epimerase / N-acetylmannosamine kinase: gne.
3) N-Acetyl-D-mannosamine 6-phosphate <=> N-Acetylneuraminate 9-phosphate. N-Acetylneuraminate 9-phosphate + Orthophosphate <=> N-Acetyl-D-mannosamine 6-phosphate + Phosphoenolpyruvate + H2O (R04435, EC 2.5.1.56, 2.5.1.57). Catalysed by sialic acid synthase: nansb (141301789), nansa (141337216).
4) N-Acetylneuraminate 9-phosphate <=> N-Acetylneuraminate. N-Acetylneuraminate 9-phosphate + H2O <=> N-Acetylneuraminate + Orthophosphate (R01805, EC 3.1.3.29). Catalysed by N-acylneuraminate-9-phosphatase: nanp (141326460).
5) N-Acetylneuraminate <=> CMP-N-acetylneuraminate. CTP + N-Acetylneuraminate <=> Diphosphate + CMP-N-acetylneuraminate (R01117, EC 2.7.7.43). Catalysed by N-acylneuraminate/3-deoxy-D-glycero-D-galacto-nononate cytidylyltransferase: cmasb (141302032), cmasa (141333344).
6) CMP-N-acetylneuraminate <=> CMP-N-glycoloylneuraminate. Reaction R01115. No gene is listed for this step.

Thyroid hormone biosynthesis, tyrosine => triiodothyronine/thyroxine (module M00043, complete in this genome)
1) L-Tyrosine <=> 3-Iodo-L-tyrosine. Hydroiodic acid + 3-Iodo-L-tyrosine <=> Iodine + L-Tyrosine (R03539, EC 1.11.1.8). Catalysed by thyroid peroxidase: tpo (141296243), epx (141301292).
2) 3-Iodo-L-tyrosine <=> 3,5-Diiodo-L-tyrosine. Hydroiodic acid + 3,5-Diiodo-L-tyrosine <=> 3-Iodo-L-tyrosine + Iodine (R03973, EC 1.11.1.8). Catalysed by thyroid peroxidase: tpo, epx.
3) 3,5-Diiodo-L-tyrosine <=> Triiodothyronine. 3-Iodo-L-tyrosine + 3,5-Diiodo-L-tyrosine + Hydrogen peroxide <=> Triiodothyronine + Dehydroalanine + 2 H2O (R03953, EC 1.11.1.8). Catalysed by thyroid peroxidase: tpo, epx.
4) From the product of step 2: 3,5-Diiodo-L-tyrosine <=> Thyroxine. 2 3,5-Diiodo-L-tyrosine + Hydrogen peroxide <=> Thyroxine + Dehydroalanine + 2 H2O (R03208, EC 1.11.1.8). Catalysed by thyroid peroxidase: tpo, epx.

Adenine ribonucleotide biosynthesis, IMP => ADP,ATP (module M00049, complete in this genome)
1) IMP <=> N6-(1,2-Dicarboxyethyl)-AMP. GTP + IMP + L-Aspartate <=> GDP + Orthophosphate + N6-(1,2-Dicarboxyethyl)-AMP (R01135, EC 6.3.4.4). Catalysed by adenylosuccinate synthase: 141292251, 141292280, adss2 (141325421).
2) N6-(1,2-Dicarboxyethyl)-AMP <=> AMP. N6-(1,2-Dicarboxyethyl)-AMP <=> Fumarate + AMP (R01083, EC 4.3.2.2). Catalysed by adenylosuccinate lyase: adsl (141324061).
3) AMP => ADP. ATP + AMP <=> 2 ADP (R00127, EC 2.7.4.3). Catalysed by adenylate kinase: ak2 (141289611), 141295336, 141295985, ak1 (141335200), ak8 (141335751), ak5l (141335827), ak5 (141344295), 141346721, 141347244; adenylate kinase: ak6 (141335717); adenylate/nucleoside-diphosphate kinase: ak9. Alternatively: Nucleoside triphosphate + AMP <=> NDP + ADP (R00333, EC 2.7.4.10). Catalysed by nucleoside-triphosphate--adenylate kinase: ak3 (141299257), 141302385.
4) ADP <=> ATP. ATP + NDP <=> ADP + Nucleoside triphosphate (R00331, EC 2.7.4.6). Catalysed by nucleoside-diphosphate kinase: nme6, nme2a, 141305404, nme3, nme2b.1, nme4, nme7; adenylate/nucleoside-diphosphate kinase: ak9.

Inositol phosphate metabolism, PI=> PIP2 => Ins(1,4,5)P3 => Ins(1,3,4,5)P4 (module M00130, complete in this genome)
1) 1-Phosphatidyl-D-myo-inositol <=> 1-Phosphatidyl-1D-myo-inositol 4-phosphate. ATP + 1-Phosphatidyl-D-myo-inositol <=> ADP + 1-Phosphatidyl-1D-myo-inositol 4-phosphate (R03361, EC 2.7.1.67). Catalysed by phosphatidylinositol 4-kinase A: pi4kaa (141299850); phosphatidylinositol 4-kinase B: pi4kb (141342802).
